Pathway: Aminobenzoate degradation - Mannheimia haemolytica 89010807N lktA-
KEGG pathway mhay00627
Organism: Mannheimia haemolytica 89010807N lktA- (Prokaryotes > Bacteria > other Gammaproteobacteria > Mannheimia)
Projected from a reference pathway through KEGG orthologs, so not all of it need apply to this organism.
Class: Metabolism > Xenobiotics biodegradation and metabolism

[Reactions]
Benzoyl phosphate => Benzoate. Benzoyl phosphate + H2O <=> Benzoate + Orthophosphate (R01421, EC 3.6.1.7). Catalysed by acylphosphatase: VK67_11270.
Phenol => 4-Hydroxybenzoate. 4-Hydroxybenzoate <=> Phenol + CO2 (R01238, EC 4.1.1.61). Catalysed by flavin prenyltransferase: VK67_07585.
